Model Exported from COBRA Toolbox (hongzhonglu/yeast_GEM_multi_omics_analysis): genome-scale metabolic model of Saccharomyces cerevisiae S288C
File BY4741_Stressed_1784042160_C50_BY25.xml in the GitHub repository hongzhonglu/yeast_GEM_multi_omics_analysis.

The model has 2590 reactions, 2376 metabolites and 784 genes. Metabolites by compartment: cytoplasm 2376.

Subsystems (reactions, genes):
- Exchange reaction: 273, 0
- Transport [c, e]: 192, 80
- SLIME reaction: 188, 0
- Glycerophospholipid metabolism: 140, 26
- Transport [c, m]: 109, 29
- Inositol phosphate metabolism: 90, 13
- Glycerolipid metabolism: 81, 23
- Sphingolipid metabolism: 79, 10
- Transport [erm, lp]: 78, 0
- Transport [c, erm]: 72, 3
- Purine metabolism: 54, 36
- Transport [c, n]: 49, 0
- Pyrimidine metabolism: 48, 25
- Transport [ce, erm]: 44, 0
- Transport [er, g]: 41, 1
- Transport [c, p]: 41, 2
- Transport [erm, vm]: 40, 0
- Transport [c, v]: 39, 15
- Transport [c, lp]: 34, 0
- Steroid biosynthesis: 33, 19
- Biosynthesis of unsaturated fatty acids: 31, 6
- Transport [c, ce]: 31, 8
- Fatty acid biosynthesis: 30, 10
- Transport [erm, mm]: 30, 0
- Terpenoid backbone biosynthesis: 27, 10
- Transport [c, er]: 27, 3
- tRNA metabolism: 24, 25
- Glycine, serine and threonine metabolism: 24, 20
- Transport [erm, gm]: 24, 0
- Arginine and proline metabolism: 23, 15
- Cysteine and methionine metabolism: 22, 23
- Glycolysis / gluconeogenesis: 22, 38
- Fatty acid ester pathway: 22, 23
- Phenylalanine, tyrosine and tryptophan biosynthesis: 21, 14
- Fatty acid degradation: 20, 2
- Valine, leucine and isoleucine metabolism: 19, 11
- Tryptophan metabolism: 16, 13
- Citrate cycle (TCA cycle): 15, 22
- Complex alcohol metabolism: 14, 12
- Nicotinate and nicotinamide metabolism: 14, 17
- Pyruvate metabolism: 14, 20
- Transport [c, vm]: 14, 1
- Transport [c, mm]: 14, 0
- Alanine, aspartate and glutamate metabolism: 13, 14
- Pentose phosphate pathway: 13, 19
- Alternate carbon metabolism: 13, 7
- Starch and sucrose metabolism: 12, 25
- Sulfur metabolism: 12, 11
- Glutathione metabolism: 12, 18
- Sphingoglycolipid metabolism: 12, 5
- Transport [c, g]: 12, 1
- Histidine metabolism: 11, 8
- Riboflavin metabolism: 11, 9
- Porphyrin and chlorophyll metabolism: 11, 19
- Oxidative phosphorylation: 11, 54
- Thiamine metabolism: 11, 8
- Pantothenate and coa biosynthesis: 10, 10
- Folate biosynthesis: 10, 8
- Dipeptidases: 10, 2
- Lysine metabolism: 9, 13
- N-glycan biosynthesis: 9, 19
- Glyoxylate and dicarboxylate metabolism: 9, 5
- Growth: 9, 0
- Tyrosine metabolism: 8, 5
- Transport [erm, n]: 8, 0
- Transport [vm, gm]: 8, 0
- Transport [vm, ce]: 8, 0
- Arginine biosynthesis: 7, 6
- Pentose and glucuronate interconversions: 7, 3
- Fructose and mannose metabolism: 7, 9
- Butanoate metabolism: 6, 5
- Amino sugar and nucleotide sugar metabolism: 6, 9
- Arachidonic acid metabolism: 6, 1
- Nitrogen metabolism: 6, 2
- Transport [c, gm]: 6, 0
- One carbon pool by folate: 5, 4
- Phenylalanine metabolism: 5, 8
- Vitamin b6 metabolism: 5, 1
- Galactose metabolism: 5, 2
- Transport [p, m]: 5, 0
- Ubiquinone and other terpenoid-quinone biosynthesis: 4, 1
- Phosphatidylinositol signaling system: 4, 1
- Beta-alanine metabolism: 4, 3
- Transport [erm, er]: 4, 0
- Transport [m, mm]: 4, 2
- Glycosylphosphatidylinositol (gpi)-anchor biosynthesis: 3, 3
- C5-branched dibasic acid metabolism: 3, 2
- Cellular response to anaerobic conditions: 2, 1
- Propanoate metabolism: 2, 1
- Superoxide metabolism: 2, 2
- Ascorbate and aldarate metabolism: 2, 1
- Taurine and hypotaurine metabolism: 2, 0
- Biotin metabolism: 1, 0
- Transport [m, v]: 1, 2
- Insect hormone biosynthesis: 1, 1

Biomass reaction biomass pseudoreaction: 55.3 ATP + 55.3 H2O + lipid + protein + carbohydrate + RNA + DNA + cofactor + ion => 55.3 ADP + biomass + 55.3 H+ + 55.3 phosphate